One subsystem of GFM_TBhypometabat680_SEED_model (celawson87/reverseEcology), a genome-scale metabolic model of an organism or community that the file does not name: 16 reactions and 17 genes.
The model file names no subsystems; reactions are grouped by the subsystem or pathway that their identifiers have in BiGG, VMH, KEGG or MetaCyc, so a group may be only a fragment of its pathway.

1. L-Homoserine:NADP+ oxidoreductase, EC 1.1.1.3
   NADP + L-Homoserine <=> H+ + L-Aspartate4-semialdehyde + NADPH  (cytosol_0)
   Genes: kb|g.234918.CDS.701

2. L-Homoserine:NAD+ oxidoreductase, EC 1.1.1.3
   NAD + L-Homoserine <=> H+ + L-Aspartate4-semialdehyde + NADH  (cytosol_0)
   Genes: kb|g.234918.CDS.701

3. 3-Phospho-D-glycerate:NAD+ 2-oxidoreductase, EC 1.1.1.95
   NAD + 3-Phosphoglycerate <=> H+ + NADH + 3-Phosphonooxypyruvate  (cytosol_0)
   Genes: kb|g.234918.CDS.919 or kb|g.234918.CDS.1145

4. 3-Phosphoserine:2-oxoglutarate aminotransferase, EC 2.6.1.52
   phosphoserine + 2-Oxoglutarate <=> 3-Phosphonooxypyruvate + L-Glutamate  (cytosol_0)
   Genes: kb|g.234918.CDS.849

5. ATP:L-homoserine O-phosphotransferase, EC 2.7.1.39
   ATP + L-Homoserine <=> O-Phospho-L-homoserine + ADP  (cytosol_0)
   Genes: kb|g.234918.CDS.703

6. O-Phospho-L-homoserine phospho-lyase (adding water), EC 4.2.99.2
   H2O + O-Phospho-L-homoserine => L-Threonine + H+ + Phosphate  (cytosol_0)
   Genes: kb|g.234918.CDS.702

7. L-Threonine acetaldehyde-lyase, EC 4.1.2.5
   L-Threonine <=> Acetaldehyde + Glycine  (cytosol_0)
   Genes: kb|g.234918.CDS.430

8. 5,10-Methylenetetrahydrofolate:glycine hydroxymethyltransferase, EC 2.1.2.1
   H2O + 5-10-Methylenetetrahydrofolate + Glycine <=> Tetrahydrofolate + L-Serine  (cytosol_0)
   Genes: kb|g.234918.CDS.324

9. L-Serine hydro-lyase (adding indoleglycerol-phosphate), EC 4.2.1.20
   Indoleglycerol phosphate + L-Serine => L-Tryptophan + Glyceraldehyde3-phosphate + H2O  (cytosol_0)
   Genes: kb|g.234918.CDS.1036 and kb|g.234918.CDS.1037

10. S-aminomethyldihydrolipoylprotein:(6S)-tetrahydrofolate, EC 2.1.2.10
   Tetrahydrofolate + S-Aminomethyldihydrolipoylprotein => NH3 + 5-10-Methylenetetrahydrofolate + Dihydrolipolprotein  (cytosol_0)
   Genes: unknown gene and kb|g.234918.CDS.635

11. ATP:L-aspartate 4-phosphotransferase, EC 2.7.2.4
   H+ + ATP + L-Aspartate <=> 4-Phospho-L-aspartate + ADP  (cytosol_0)
   Genes: kb|g.234918.CDS.220

12. L-Aspartate-4-semialdehyde:NADP+ oxidoreductase (phosphorylating), EC 1.2.1.11
   4-Phospho-L-aspartate + NADPH => NADP + L-Aspartate4-semialdehyde + Phosphate  (cytosol_0)
   Genes: kb|g.234918.CDS.219

13. L-O-Phosphoserine phosphohydrolase, EC 3.1.3.3
   phosphoserine + H2O => H+ + Phosphate + L-Serine  (cytosol_0)
   Genes: kb|g.234918.CDS.390 or kb|g.234918.CDS.1097

14. choline dehydrogenase, EC 1.1.1.1
   NAD + Choline <=> H+ + NADH + Betaine aldehyde  (cytosol_0)
   Genes: kb|g.234918.CDS.726

15. p-cumic alcohol:NAD+ oxidoreductase, EC 1.2.1.8
   H2O + NAD + Betaine aldehyde => 2 H+ + BET + NADH  (cytosol_0)
   Genes: kb|g.234918.CDS.730

16. p-Cumic alcohol:NADP+ oxidoreductase, EC 1.2.1.8
   NADP + H2O + Betaine aldehyde => 2 H+ + BET + NADPH  (cytosol_0)
   Genes: kb|g.234918.CDS.730

Genes: kb|g.234918.CDS.430, kb|g.234918.CDS.701, kb|g.234918.CDS.919, kb|g.234918.CDS.1145, kb|g.234918.CDS.702, kb|g.234918.CDS.1036, kb|g.234918.CDS.1037, kb|g.234918.CDS.730, kb|g.234918.CDS.849, kb|g.234918.CDS.703, kb|g.234918.CDS.324, kb|g.234918.CDS.220, kb|g.234918.CDS.635, kb|g.234918.CDS.219, kb|g.234918.CDS.390, kb|g.234918.CDS.1097, kb|g.234918.CDS.726

Subsystem: Glycine, serine and threonine metabolism